Gut microbiome atlas model msp_1198: genome-scale metabolic model of [Clostridium] sp. CAG:575 (metagenomic species pangenome msp_1198)
An automatically built model of a metagenomic species pangenome from the Human Gut Microbiome Atlas. It has no gene rules.

The model has 1202 reactions, 1208 metabolites and 0 genes. Metabolites by compartment: cytosol 1074, boundary 133, extracellularC 1.
The model file names no subsystems; reactions are grouped by the subsystem or pathway that their identifiers have in BiGG, VMH, KEGG or MetaCyc, so a group may be only a fragment of its pathway.

Subsystems (reactions, genes):
- Reactions with no subsystem: 390, 0
- Transport: 144, 0
- Exchange and demand reactions: 124, 0
- Purine metabolism: 51, 0
- Fatty acid biosynthesis: 46, 0
- Pyrimidine metabolism: 36, 0
- Cysteine and methionine metabolism: 24, 0
- Glycolysis / Gluconeogenesis: 18, 0
- Porphyrin and chlorophyll metabolism: 17, 0
- Galactose metabolism: 17, 0
- Aminoacyl-tRNA biosynthesis: 17, 0
- One carbon pool by folate: 13, 0
- Terpenoid backbone biosynthesis: 13, 0
- Starch and sucrose metabolism: 11, 0
- Alanine, aspartate and glutamate metabolism: 11, 0
- Peptidoglycan biosynthesis: 11, 0
- Nicotinate and nicotinamide metabolism: 9, 0
- Thiamine metabolism: 9, 0
- Arginine and proline metabolism: 9, 0
- Glycerolipid metabolism: 9, 0
- Pentose phosphate pathway: 8, 0
- Phenylalanine, tyrosine and tryptophan biosynthesis: 8, 0
- Lysine biosynthesis: 8, 0
- Drug metabolism - other enzymes: 8, 0
- Amino sugar and nucleotide sugar metabolism: 7, 0
- Pyruvate metabolism: 6, 0
- Streptomycin biosynthesis: 6, 0
- Glycine, serine and threonine metabolism: 6, 0
- Glycerophospholipid metabolism: 6, 0
- Propanoate metabolism: 6, 0
- Benzoate degradation: 6, 0
- Riboflavin metabolism: 5, 0
- Pantothenate and CoA biosynthesis: 5, 0
- Taurine and hypotaurine metabolism: 5, 0
- Glyoxylate and dicarboxylate metabolism: 5, 0
- Sphingolipid metabolism: 5, 0
- Selenocompound metabolism: 5, 0
- Nitrogen metabolism: 4, 0
- Phenylalanine metabolism: 4, 0
- Sulfur metabolism: 4, 0
- Tyrosine metabolism: 4, 0
- Fructose and mannose metabolism: 4, 0
- Primary bile acid biosynthesis: 4, 0
- Histidine metabolism: 4, 0
- D-Glutamine and D-glutamate metabolism: 3, 0
- Pentose and glucuronate interconversions: 3, 0
- D-Alanine metabolism: 3, 0
- Ubiquinone and other terpenoid-quinone biosynthesis: 3, 0
- Biotin metabolism: 3, 0
- Valine, leucine and isoleucine degradation: 3, 0
- Inositol phosphate metabolism: 3, 0
- Fatty Acid Degradation: 3, 0
- alpha-Linolenic acid metabolism: 3, 0
- Vitamin B6 metabolism: 2, 0
- Citrate cycle (TCA cycle): 2, 0
- Glutathione metabolism: 2, 0
- Methane metabolism: 2, 0
- Carbon fixation in photosynthetic organisms: 2, 0
- L-idonate degradation: 2, 0
- Steroid hormone biosynthesis: 2, 0
- Cyanoamino acid metabolism: 2, 0
- enterobacterial common antigen biosynthesis: 2, 0
- Phenylpropanoid biosynthesis: 2, 0
- Butirosin and neomycin biosynthesis: 2, 0
- Naphthalene degradation: 2, 0
- superpathway of fatty acid biosynthesis II (plant): 2, 0
- Retinol metabolism: 2, 0
- Chloroalkane and chloroalkene degradation: 2, 0
- (aminomethyl)phosphonate degradation: 1, 0
- pyruvate fermentation to acetate and lactate I: 1, 0
- superoxide radicals degradation: 1, 0
- beta-Alanine metabolism: 1, 0
- Phosphonate and phosphinate metabolism: 1, 0
- Butanoate metabolism: 1, 0
- Toluene degradation: 1, 0
- Synthesis and degradation of ketone bodies: 1, 0
- superpathway of (Kdo)2-lipid A biosynthesis: 1, 0
- sedoheptulose bisphosphate bypass: 1, 0
- L-lysine biosynthesis I: 1, 0
- methylglyoxal degradation VI: 1, 0
- superpathway of seleno-compound metabolism: 1, 0
- D-Arginine and D-ornithine metabolism: 1, 0
- Folate biosynthesis: 1, 0
- lactose degradation II: 1, 0
- Caprolactam degradation: 1, 0
- Isoflavonoid biosynthesis: 1, 0
- Biosynthesis of ansamycins: 1, 0
- long-chain fatty acid activation: 1, 0
- N-Glycan biosynthesis: 1, 0
- Fatty acid elongation: 1, 0
- Ether lipid metabolism: 1, 0
- Glycosphingolipid biosynthesis - ganglio series: 1, 0
- UREA CYCLE: 1, 0
- vancomycin resistance I: 1, 0
- Ascorbate and aldarate metabolism: 1, 0
- Biosynthesis of unsaturated fatty acids: 1, 0
- palmitate biosynthesis I (animals and fungi): 1, 0
- superpathway of phospholipid biosynthesis I (bacteria): 1, 0
- sulfide oxidation III (persulfide dioxygenase): 1, 0
- ATP biosynthesis: 1, 0
- L-leucine degradation I: 1, 0

Biomass reaction Biomass_Bacteria: 54.613 H2O + 59.98 ATP + 0.001787 NAD + 4.5e-05 NADH + 0.000335 NADPH + 0.000112 NADP + 0.000168 CoA + 0.01128 NH3 + 0.000223 FAD + 0.000223 Pyridoxal phosphate + 0.000223 S-Adenosyl-L-methionine + 0.000279 Acetyl-CoA + 0.2557 L-Glutamate + 0.000223 Heme + 0.003008 Mn2+ + 0.5953 Glycine + 0.003008 Zn2+ + 0.4991 L-Alanine + 0.2091 GTP + 0.3334 L-Lysine + 0.2342 L-Aspartate + 0.000223 GSH + 0.00376 Sulfate + 0.2874 L-Arginine + 0.1298 CTP + 0.2557 L-Glutamine + 0.2097 L-Serine + 0.000223 TPP + 0.003008 Cu2+ + 0.1493 L-Methionine + 0.1401 UTP + 0.004512 Ca2+ + 0.05523 L-Tryptophan + 0.18 L-Phenylalanine + 0.134 L-Tyrosine + 3.1e-05 Malonyl-CoA + 9.8e-05 Succinyl-CoA + 0.08899 L-Cysteine + 0.000223 Tetrahydrofolate + 0.004512 Cl- + 0.4378 L-Leucine + 0.02481 dATP + 0.03327 Putrescine + 0.0921 L-Histidine + 0.000223 5-10-Methylenetetrahydrofolate + 0.2148 L-Proline + 0.2342 L-Asparagine + 0.003008 Co2+ + 0.4119 L-Valine + 0.2465 L-Threonine + 0.000223 10-Formyltetrahydrofolate + 0.000223 Chorismate + 0.000223 Riboflavin + 0.02561 dGTP + 0.007519 Mg + 0.006744 Spermidine + 0.2823 L-Isoleucine + 0.000223 5-Methyltetrahydrofolate + 0.02561 dCTP + 0.02481 TTP + 0.000223 Siroheme + 5.5e-05 Bactoprenyl diphosphate + 0.006767 Fe2+ + 0.006767 fe3 + 0.001345 two linked disacharide tripeptide murein units (uncrosslinked, middle of chain) + 0.000605 two disacharide linked murein units, tripeptide crosslinked tetrapeptide (A2pm->D-ala) (middle of chain) + 0.005381 two linked disacharide tetrapeptide murein units (uncrosslinked, middle of chain) + 0.005448 two disacharide linked murein units, tetrapeptide corsslinked tetrapeptide (A2pm->D-ala) (middle of chain) + 0.000673 three disacharide linked murein units (tetrapeptide crosslinked tetrapeptide (A2pm->D-ala) & tetrapeptide corsslinked tetrapeptide (A2pm->D-ala)) (middle of chain) => 59.81 ADP + 58.8062 Phosphate + 0.7498 PPi + 59.81 H+ + Biomass